One subsystem of KBase model GCF_000230555.1, a genome-scale metabolic model of Pelagibacterium halotolerans B2: 4 reactions and 7 genes.
The model file names no subsystems; reactions are grouped by the subsystem or pathway that their identifiers have in BiGG, VMH, KEGG or MetaCyc, so a group may be only a fragment of its pathway.

- O2 + Protocatechuate -> 2 H+ + 3-Carboxy-cis,cis-muconate in the cytosol. Protocatechuate:oxygen 3,4-oxidoreductase (decyclizing) (EC 1.13.11.3), encoded by KKY_RS08300 or KKY_RS08305. KEGG R01631.
- 4-Carboxymuconolactone <-> H+ + 3-Carboxy-cis,cis-muconate in the cytosol. 2-Carboxy-2,5-dihydro-5-oxofuran-2-acetate lyase (decyclizing) (EC 5.5.1.2), encoded by KKY_RS08295. KEGG R03307.
- H+ + 4-Carboxymuconolactone -> CO2 + 3-oxoadipate-enol-lactone in the cytosol. 4-Carboxymuconolactone carboxy-lyase (EC 4.1.1.44), encoded by KKY_RS16615 and KKY_RS08310. KEGG R03470.
- H2O + 3-oxoadipate-enol-lactone -> H+ + 3-Oxoadipate in the cytosol. 4-Carboxymethylbut-3-en-4-olide enol-lactonohydrolase (EC 3.1.1.24), encoded by KKY_RS09775 and KKY_RS02900. KEGG R02991.

Genes: KKY_RS08300, KKY_RS08305, KKY_RS16615, KKY_RS08310, KKY_RS08295, KKY_RS09775, KKY_RS02900

Subsystem: Benzoate degradation